AGORA 1.03 Corynebacterium ammoniagenes DSM 20306: Peptide metabolism
Organism: Corynebacterium ammoniagenes DSM 20306
18 reactions and 6 genes.

1. Hydrolysis of L-alanyl-L-aspartate
   L-alanyl-L-aspartate + H2O <=> L-alanine + L-aspartate(1-)  (cytosol)
   Genes: (g.2775.peg.154 or g.2775.peg.764) or g.2775.peg.1070 or g.2775.peg.1129 or (g.2775.peg.220 or g.2775.peg.669)

2. Hydrolysis of L-alanyl-L-glutamine
   L-alanyl-L-glutamine + H2O <=> L-alanine + L-glutamine  (cytosol)
   Genes: (g.2775.peg.154 or g.2775.peg.764) or g.2775.peg.1070 or g.2775.peg.1129 or (g.2775.peg.220 or g.2775.peg.669)

3. Hydrolysis of L-alanyl-L-glutamate
   L-alanyl-L-glutamate + H2O <=> L-alanine + L-glutamate(1-)  (cytosol)
   Genes: (g.2775.peg.764 or g.2775.peg.154) or g.2775.peg.1070 or g.2775.peg.1129 or (g.2775.peg.220 or g.2775.peg.669)

4. Hydrolysis of L-alanylglycine
   L-alanylglycine + H2O <=> L-alanine + Glycine  (cytosol)
   Genes: (g.2775.peg.154 or g.2775.peg.764) or g.2775.peg.1070 or g.2775.peg.1129 or (g.2775.peg.669 or g.2775.peg.220)

5. Hydrolysis of L-alanyl-L-histidine
   L-alanyl-L-histidine + H2O <=> L-alanine + L-histidine  (cytosol)
   Genes: (g.2775.peg.764 or g.2775.peg.154) or g.2775.peg.1070 or g.2775.peg.1129 or (g.2775.peg.220 or g.2775.peg.669)

6. Hydrolysis of L-alanyl-L-leucine
   L-alanyl-L-leucine + H2O <=> L-alanine + L-leucine  (cytosol)
   Genes: (g.2775.peg.764 or g.2775.peg.154) or g.2775.peg.1070 or g.2775.peg.1129 or (g.2775.peg.669 or g.2775.peg.220)

7. Hydrolysis of L-alanyl-L-threonine
   L-alanyl-L-threonine + H2O <=> L-alanine + L-threonine  (cytosol)
   Genes: (g.2775.peg.764 or g.2775.peg.154) or g.2775.peg.1070 or g.2775.peg.1129 or (g.2775.peg.669 or g.2775.peg.220)

8. Hydrolysis of L-methionyl-L-alanine
   H2O + L-methionyl-L-alanine <=> L-alanine + L-methionine  (cytosol)
   Genes: (g.2775.peg.764 or g.2775.peg.154) or g.2775.peg.1070 or g.2775.peg.1129 or (g.2775.peg.220 or g.2775.peg.669)

9. Hydrolysis of Glycyl-L-methionine
   Glycyl-L-methionine + H2O <=> Glycine + L-methionine  (cytosol)
   Genes: (g.2775.peg.154 or g.2775.peg.764) or g.2775.peg.1070 or g.2775.peg.1129 or (g.2775.peg.669 or g.2775.peg.220)

10. Hydrolysis of Glycyl-L-asparagine
   Glycyl-L-asparagine + H2O <=> L-asparagine + Glycine  (cytosol)
   Genes: (g.2775.peg.764 or g.2775.peg.154) or g.2775.peg.1070 or g.2775.peg.1129 or (g.2775.peg.669 or g.2775.peg.220)

11. Hydrolysis of Glycyl-L-aspartate
   Glycyl-L-aspartate + H2O <=> L-aspartate(1-) + Glycine  (cytosol)
   Genes: (g.2775.peg.764 or g.2775.peg.154) or g.2775.peg.1070 or g.2775.peg.1129 or (g.2775.peg.220 or g.2775.peg.669)

12. Hydrolysis of Glycyl-L-glutamine
   Glycyl-L-glutamine + H2O <=> L-glutamine + Glycine  (cytosol)
   Genes: (g.2775.peg.154 or g.2775.peg.764) or g.2775.peg.1070 or g.2775.peg.1129 or (g.2775.peg.220 or g.2775.peg.669)

13. Hydrolysis of Glycyl-L-glutamate
   Glycyl-L-glutamate + H2O <=> L-glutamate(1-) + Glycine  (cytosol)
   Genes: (g.2775.peg.154 or g.2775.peg.764) or g.2775.peg.1070 or g.2775.peg.1129 or (g.2775.peg.220 or g.2775.peg.669)

14. Hydrolysis of Glycylleucine, EC 3.4.11.2
   Glycylleucine + H2O <=> Glycine + L-leucine  (cytosol)
   Genes: (g.2775.peg.154 or g.2775.peg.764) or g.2775.peg.1070 or g.2775.peg.1129 or (g.2775.peg.220 or g.2775.peg.669)

15. Hydrolysis of Glycylphenylalanine, EC 3.4.11.2, 3.4.13
   Glycylphenylalanine + H2O <=> Glycine + L-phenylalanine  (cytosol)
   Genes: (g.2775.peg.154 or g.2775.peg.764) or g.2775.peg.1070 or g.2775.peg.1129 or (g.2775.peg.220 or g.2775.peg.669)

16. Hydrolysis of Prolylglycine, EC 3.4.13.18
   Glycylproline + H2O <=> Glycine + L-proline  (cytosol)
   Genes: (g.2775.peg.154 or g.2775.peg.764) or g.2775.peg.1070 or g.2775.peg.1129 or (g.2775.peg.220 or g.2775.peg.669)

17. Hydrolysis of Glycyl-L-tyrosine
   Glycyl-L-tyrosine + H2O <=> Glycine + L-tyrosine  (cytosol)
   Genes: (g.2775.peg.154 or g.2775.peg.764) or g.2775.peg.1070 or g.2775.peg.1129 or (g.2775.peg.220 or g.2775.peg.669)

18. Gly-Cys aminopeptidase
   Gly-Cys + H2O => L-cysteine + Glycine  (cytosol)
   Genes: (g.2775.peg.764 or g.2775.peg.154) or g.2775.peg.1070 or g.2775.peg.1129 or (g.2775.peg.220 or g.2775.peg.669)